HepG2_ecModel_batch (SysBioChalmers/EnzymeConstrained_humanModels): Transport (part 17 of 78)
Organism: an organism or community that the file does not name
16366 reactions and 2061 genes.
The model file names no subsystems; reactions are grouped by the subsystem or pathway that their identifiers have in BiGG, VMH, KEGG or MetaCyc, so a group may be only a fragment of its pathway.

reaction | equation | compartment | EC | gene rule | PMID
HMR_3923No1: (No1) | 4.83933e-07 prot_P09622 [extracellular] + pmet_HMR_3923 [mitochondria] => 5,10-methylene-THF [mitochondria] + CO2 [mitochondria] + H+ [mitochondria] + NADH [mitochondria] + NH3 [mitochondria] | several | - | - | -
HMR_6409_REVNo1: (reversible) (No1) | 3.08985e-07 prot_P09622 [extracellular] + pmet_HMR_6409_REV [mitochondria] => H+ [mitochondria] + lipoamide [mitochondria] + NADH [mitochondria] | several | - | - | -
HMR_8437_REVNo1: (reversible) (No1) | 4.83933e-07 prot_P09622 [extracellular] + pmet_HMR_8437_REV [mitochondria] => H+ [mitochondria] + lipoylprotein [mitochondria] + NADH [mitochondria] | several | - | - | -
draw_prot_P09668 | 37.3932 prot_pool [peroxisome] => prot_P09668 [extracellular] | several | - | CTSH | -
draw_prot_P09669 | 8.78138 prot_pool [peroxisome] => prot_P09669 [extracellular] | several | - | COX6C [unknown_198] | -
HMR_6914No11: (No11) | pmet_HMR_6914 [mitochondria] + 9.25926e-05 prot_P09669 [extracellular] => 4 ferricytochrome C [mitochondria] + 4 H+ [cytosol] + 2 H2O [mitochondria] | several | - | - | -
draw_prot_P09884 | 165.911 prot_pool [peroxisome] => prot_P09884 [extracellular] | several | - | POLA1 | -
HMR_7160No9: (No9) | pmet_HMR_7160 [cytosol] + 0.00677507 prot_P09884 [extracellular] => DNA [cytosol] + PPi [cytosol] | several | - | - | -
draw_prot_P09917 | 77.9824 prot_pool [peroxisome] => prot_P09917 [extracellular] | several | - | ALOX5 | -
HMR_2561No1: (No1) | 15(R)-HEPE [cytosol] + O2 [cytosol] + 0.0347222 prot_P09917 [extracellular] => 5(S),6(S)-epoxy-15(R)-HEPE [cytosol] + H2O [cytosol] | several | - | - | -
HMR_2572No1: (No1) | 15(R)-HEPE [endoplasmic reticulum] + O2 [endoplasmic reticulum] + 0.0347222 prot_P09917 [extracellular] => 5(S),6(S)-epoxy-15(R)-HEPE [endoplasmic reticulum] + H2O [endoplasmic reticulum] | several | - | - | -
HMR_2578No1: (No1) | 15(R)-HEPE [peroxisome] + O2 [peroxisome] + 0.0347222 prot_P09917 [extracellular] => 5(S),6(S)-epoxy-15(R)-HEPE [peroxisome] + H2O [peroxisome] | several | - | - | -
draw_prot_P09960 | 69.2845 prot_pool [peroxisome] => prot_P09960 [extracellular] | several | - | LTA4H [unknown_199] | -
HMR_2551No1: (No1) | H2O [cytosol] + leukotriene A5 [cytosol] + 0.000133547 prot_P09960 [extracellular] => leukotriene B5 [cytosol] | several | - | - | -
HMR_2551_REVNo1: (reversible) (No1) | leukotriene B5 [cytosol] + 0.000133547 prot_P09960 [extracellular] => H2O [cytosol] + leukotriene A5 [cytosol] | several | - | - | -
HMR_1080No1: (No1) | 0.000133547 prot_P09960 [extracellular] + pmet_HMR_1080 [cytosol] => leukotriene B4 [cytosol] | several | - | - | -
draw_prot_P09972 | 39.4555 prot_pool [peroxisome] => prot_P09972 [extracellular] | several | - | ALDOC [unknown_200] | -
HMR_4355No1: (No1) | pmet_HMR_4355 [cytosol] + 4.65289e-06 prot_P09972 [extracellular] => sedoheptulose-1,7-bisphosphate [cytosol] | several | - | - | -
HMR_4375No1: (No1) | 4.65289e-06 prot_P09972 [extracellular] + pmet_HMR_4375 [cytosol] => fructose-1,6-bisphosphate [cytosol] | several | - | - | -
HMR_8762No1: (No1) | 4.65289e-06 prot_P09972 [extracellular] + pmet_HMR_8762 [cytosol] => DHAP [cytosol] + glyceraldehyde [cytosol] | several | - | - | -
HMR_8773No1: (No1) | 4.65289e-06 prot_P09972 [extracellular] + pmet_HMR_8773 [cytosol] => DHAP [cytosol] + glycolaldehyde [cytosol] | several | - | - | -
HMR_4375_REVNo1: (reversible) (No1) | 4.65289e-06 prot_P09972 [extracellular] + pmet_HMR_4375_REV [cytosol] => DHAP [cytosol] + GAP [cytosol] | several | - | - | -
HMR_8762_REVNo1: (reversible) (No1) | 4.65289e-06 prot_P09972 [extracellular] + pmet_HMR_8762_REV [cytosol] => D-tagatose-6-phosphate [cytosol] | several | - | - | -
HMR_8773_REVNo1: (reversible) (No1) | 4.65289e-06 prot_P09972 [extracellular] + pmet_HMR_8773_REV [cytosol] => D-xylulose-1-phosphate [cytosol] | several | - | - | -
draw_prot_P0DMM9 | 34.1959 prot_pool [peroxisome] => prot_P0DMM9 [extracellular] | several | - | SULT1A3 [unknown_201] | -
HMR_7689No4: (No4) | pmet_HMR_7689 [cytosol] + 0.00154321 prot_P0DMM9 [extracellular] => dopamine-3-O-sulfate [cytosol] + PAP [cytosol] | several | - | - | -
HMR_8534No4: (No4) | 0.00224014 prot_P0DMM9 [extracellular] + pmet_HMR_8534 [cytosol] => 3,5,3-triiodothyronine-4-sulfate [cytosol] + PAP [cytosol] | several | - | - | -
HMR_8535No4: (No4) | 0.00224014 prot_P0DMM9 [extracellular] + pmet_HMR_8535 [cytosol] => PAP [cytosol] + tyramine-O-sulfate [cytosol] | several | - | - | -
HMR_7688No4: (No4) | 0.00224014 prot_P0DMM9 [extracellular] + pmet_HMR_7688 [cytosol] => 4-nitrophenyl-sulfate [cytosol] + PAP [cytosol] | several | - | - | -
draw_prot_P0DMN0 | 34.1959 prot_pool [peroxisome] => prot_P0DMN0 [extracellular] | several | - | SULT1A4 [unknown_202] | -
HMR_7689No3: (No3) | pmet_HMR_7689 [cytosol] + 0.00154321 prot_P0DMN0 [extracellular] => dopamine-3-O-sulfate [cytosol] + PAP [cytosol] | several | - | - | -
HMR_8534No3: (No3) | 0.00224014 prot_P0DMN0 [extracellular] + pmet_HMR_8534 [cytosol] => 3,5,3-triiodothyronine-4-sulfate [cytosol] + PAP [cytosol] | several | - | - | -
HMR_8535No3: (No3) | 0.00224014 prot_P0DMN0 [extracellular] + pmet_HMR_8535 [cytosol] => PAP [cytosol] + tyramine-O-sulfate [cytosol] | several | - | - | -
HMR_7688No3: (No3) | 0.00224014 prot_P0DMN0 [extracellular] + pmet_HMR_7688 [cytosol] => 4-nitrophenyl-sulfate [cytosol] + PAP [cytosol] | several | - | - | -
draw_prot_P0DP23 | 16.8374 prot_pool [peroxisome] => prot_P0DP23 [extracellular] | several | - | CALM1 [unknown_203] | -
HMR_9488No5: (No5) | pmet_HMR_9488 [cytosol] + 1.14548e-05 prot_P0DP23 [extracellular] => [phosphorylase A] [cytosol] + 4 ADP [cytosol] | several | - | - | -
draw_prot_P10176 | 7.57906 prot_pool [peroxisome] => prot_P10176 [extracellular] | several | - | COX8A [unknown_204] | -
HMR_6914No12: (No12) | pmet_HMR_6914 [mitochondria] + 9.25926e-05 prot_P10176 [extracellular] => 4 ferricytochrome C [mitochondria] + 4 H+ [cytosol] + 2 H2O [mitochondria] | several | - | - | -
draw_prot_P10234 | 39.1277 prot_pool [peroxisome] => prot_P10234 [extracellular] | several | - | DUT [unknown_205] | -
HMR_4643No2: (No2) | pmet_HMR_4643 [mitochondria] + 3.0292e-05 prot_P10234 [extracellular] => dUMP [mitochondria] + PPi [mitochondria] | several | - | - | -
HMR_8483No1: (No1) | dUTP [nucleus] + H2O [nucleus] + 3.0292e-05 prot_P10234 [extracellular] => dUMP [nucleus] + PPi [nucleus] | several | - | - | -
draw_prot_P10253 | 105.323 prot_pool [peroxisome] => prot_P10253 [extracellular] | several | - | GAA | -
HMR_8592No1: (No1) | H2O [lysosome] + maltotriose [lysosome] + 1.04428e-05 prot_P10253 [extracellular] => glucose [lysosome] + maltose [lysosome] | several | - | - | -
HMR_8589No1: (No1) | H2O [lysosome] + maltose [lysosome] + 1.26263e-05 prot_P10253 [extracellular] => 2 glucose [lysosome] | several | - | - | -
draw_prot_P10398 | 67.5849 prot_pool [peroxisome] => prot_P10398 [extracellular] | several | - | ARAF [unknown_206] | -
HMR_9577No38: (No38) | pmet_HMR_9577 [cytosol] + 1.73611 prot_P10398 [extracellular] => ADP [cytosol] + phosphoprotein [cytosol] | several | - | - | -
draw_prot_P10515 | 68.9962 prot_pool [peroxisome] => prot_P10515 [extracellular] | several | - | DLAT [unknown_207] | -
HMR_4137No4: (No4) | pmet_HMR_4137 [mitochondria] + 4.29553e-06 prot_P10515 [extracellular] => acetyl-CoA [mitochondria] + CO2 [mitochondria] + H+ [mitochondria] + NADH [mitochondria] | several | - | - | -
draw_prot_P10586 | 212.877 prot_pool [peroxisome] => prot_P10586 [extracellular] | several | - | PTPRF [unknown_208] | -
HMR_7618No33: (No33) | pmet_HMR_7618 [cytosol] + 1.07666e-06 prot_P10586 [extracellular] => L-tyrosine [cytosol] + Pi [cytosol] | several | - | - | -
draw_prot_P10599 | 11.7373 prot_pool [peroxisome] => prot_P10599 [extracellular] | several | - | TXN [unknown_209] | -
HMR_4611No2: (No2) | pmet_HMR_4611 [cytosol] + 0.000957854 prot_P10599 [extracellular] => dATP [cytosol] + H2O [cytosol] + oxidized thioredoxin [cytosol] | several | - | - | -
HMR_4612No2: (No2) | 0.000957854 prot_P10599 [extracellular] + pmet_HMR_4612 [cytosol] => dADP [cytosol] + H2O [cytosol] + oxidized thioredoxin [cytosol] | several | - | - | -
HMR_4614No2: (No2) | 0.000957854 prot_P10599 [extracellular] + pmet_HMR_4614 [cytosol] => dGTP [cytosol] + H2O [cytosol] + oxidized thioredoxin [cytosol] | several | - | - | -
HMR_4615No2: (No2) | 0.000957854 prot_P10599 [extracellular] + pmet_HMR_4615 [cytosol] => dGDP [cytosol] + H2O [cytosol] + oxidized thioredoxin [cytosol] | several | - | - | -
HMR_4617No2: (No2) | 0.000957854 prot_P10599 [extracellular] + pmet_HMR_4617 [cytosol] => dCTP [cytosol] + H2O [cytosol] + oxidized thioredoxin [cytosol] | several | - | - | -
HMR_4618No2: (No2) | 0.000957854 prot_P10599 [extracellular] + pmet_HMR_4618 [cytosol] => dUTP [cytosol] + H2O [cytosol] + oxidized thioredoxin [cytosol] | several | - | - | -
HMR_4619No2: (No2) | 0.000957854 prot_P10599 [extracellular] + pmet_HMR_4619 [cytosol] => dCDP [cytosol] + H2O [cytosol] + oxidized thioredoxin [cytosol] | several | - | - | -
HMR_4621No2: (No2) | 0.000957854 prot_P10599 [extracellular] + pmet_HMR_4621 [cytosol] => dUDP [cytosol] + H2O [cytosol] + oxidized thioredoxin [cytosol] | several | - | - | -
HMR_6621No2: (No2) | 0.000957854 prot_P10599 [extracellular] + pmet_HMR_6621 [mitochondria] => thioredoxin [mitochondria] + UTP [mitochondria] | several | - | - | -
HMR_6622No2: (No2) | 0.000957854 prot_P10599 [extracellular] + pmet_HMR_6622 [nucleus] => dUTP [nucleus] + H2O [nucleus] + oxidized thioredoxin [nucleus] | several | - | - | -
HMR_7889No1: (No1) | ADP [nucleus] + dUTP [nucleus] + 1.98413e-07 prot_P15531 [extracellular] => ATP [nucleus] + dUDP [nucleus] | several | - | - | -
HMR_7889_REVNo1: (reversible) (No1) | ATP [nucleus] + dUDP [nucleus] + 1.05219e-06 prot_P15531 [extracellular] => ADP [nucleus] + dUTP [nucleus] | several | - | - | -
HMR_6621_REVNo2: (reversible) (No2) | 0.000957854 prot_P10599 [extracellular] + pmet_HMR_6621_REV [mitochondria] => dUTP [mitochondria] + H2O [mitochondria] + oxidized thioredoxin [mitochondria] | several | - | - | -
draw_prot_P10606 | 13.6956 prot_pool [peroxisome] => prot_P10606 [extracellular] | several | - | COX5B | -
HMR_6914No9: (No9) | pmet_HMR_6914 [mitochondria] + 9.25926e-05 prot_P10606 [extracellular] => 4 ferricytochrome C [mitochondria] + 4 H+ [cytosol] + 2 H2O [mitochondria] | several | - | - | -
draw_prot_P10619 | 54.4655 prot_pool [peroxisome] => prot_P10619 [extracellular] | several | - | CTSA | -
HMR_7576No1: (No1) | pmet_HMR_7576 [lysosome] + 1.56318e-07 prot_P10619 [extracellular] => l2n2m2mn [lysosome] + 2 N-acetylneuraminate [lysosome] | several | - | - | -
HMR_7577No1: (No1) | 1.56318e-07 prot_P10619 [extracellular] + pmet_HMR_7577 [lysosome] => 2 galactose [lysosome] + n2m2mn [lysosome] | several | - | - | -
HMR_7526No1: (No1) | 1.56318e-07 prot_P10619 [extracellular] + pmet_HMR_7526 [lysosome] => chondroitin sulfate C (GalNAc6S-GlcA), degradation product 1 [lysosome] + sulfate [lysosome] | several | - | - | -
HMR_7530No1: (No1) | 1.56318e-07 prot_P10619 [extracellular] + pmet_HMR_7530 [lysosome] => chondroitin sulfate C (GalNAc6S-GlcA), degradation product 4 [lysosome] + sulfate [lysosome] | several | - | - | -
HMR_7542No1: (No1) | 1.56318e-07 prot_P10619 [extracellular] + pmet_HMR_7542 [lysosome] => chondroitin sulfate D (GlcNAc6S-GlcA2S), degradation product 1 [lysosome] + sulfate [lysosome] | several | - | - | -
HMR_7547No1: (No1) | 1.56318e-07 prot_P10619 [extracellular] + pmet_HMR_7547 [lysosome] => chondroitin sulfate D (GlcNAc6S-GlcA2S), degradation product 5 [lysosome] + sulfate [lysosome] | several | - | - | -
HMR_7560No1: (No1) | 1.56318e-07 prot_P10619 [extracellular] + pmet_HMR_7560 [lysosome] => chondroitin sulfate E (GalNAc4,6diS-GlcA), degradation product 2 [lysosome] + sulfate [lysosome] | several | - | - | -
HMR_7565No1: (No1) | 1.56318e-07 prot_P10619 [extracellular] + pmet_HMR_7565 [lysosome] => chondroitin sulfate E (GalNAc4,6diS-GlcA), degradation product 6 [lysosome] + sulfate [lysosome] | several | - | - | -
HMR_7378No1: (No1) | 1.56318e-07 prot_P10619 [extracellular] + pmet_HMR_7378 [lysosome] => keratan sulfate I, degradation product 4 [lysosome] + N-acetylneuraminate [lysosome] | several | - | - | -
HMR_7379No1: (No1) | 1.56318e-07 prot_P10619 [extracellular] + pmet_HMR_7379 [lysosome] => keratan sulfate I, degradation product 5 [lysosome] + sulfate [lysosome] | several | - | - | -
HMR_7380No1: (No1) | 1.56318e-07 prot_P10619 [extracellular] + pmet_HMR_7380 [lysosome] => 2 galactose [lysosome] + keratan sulfate I, degradation product 6 [lysosome] | several | - | - | -
HMR_7381No1: (No1) | H2O [lysosome] + keratan sulfate I, degradation product 6 [lysosome] + 0.000180766 prot_P15586 [extracellular] => keratan sulfate I, degradation product 7 [lysosome] + sulfate [lysosome] | several | - | - | -
HMR_7384No1: (No1) | 1.56318e-07 prot_P10619 [extracellular] + pmet_HMR_7384 [lysosome] => galactose [lysosome] + keratan sulfate I, degradation product 9 [lysosome] | several | - | - | -
HMR_7385No1: (No1) | H2O [lysosome] + keratan sulfate I, degradation product 9 [lysosome] + 0.000180766 prot_P15586 [extracellular] => keratan sulfate I, degradation product 10 [lysosome] + sulfate [lysosome] | several | - | - | -
HMR_7388No1: (No1) | 1.56318e-07 prot_P10619 [extracellular] + pmet_HMR_7388 [lysosome] => galactose [lysosome] + keratan sulfate I, degradation product 12 [lysosome] | several | - | - | -
HMR_7389No1: (No1) | H2O [lysosome] + keratan sulfate I, degradation product 12 [lysosome] + 0.000180766 prot_P15586 [extracellular] => keratan sulfate I, degradation product 13 [lysosome] + sulfate [lysosome] | several | - | - | -
HMR_7392No1: (No1) | 1.56318e-07 prot_P10619 [extracellular] + pmet_HMR_7392 [lysosome] => galactose [lysosome] + keratan sulfate I, degradation product 15 [lysosome] | several | - | - | -
HMR_7393No1: (No1) | H2O [lysosome] + keratan sulfate I, degradation product 15 [lysosome] + 0.000180766 prot_P15586 [extracellular] => keratan sulfate I, degradation product 16 [lysosome] + sulfate [lysosome] | several | - | - | -
HMR_7396No1: (No1) | 1.56318e-07 prot_P10619 [extracellular] + pmet_HMR_7396 [lysosome] => galactose [lysosome] + keratan sulfate I, degradation product 18 [lysosome] | several | - | - | -
HMR_7397No1: (No1) | H2O [lysosome] + keratan sulfate I, degradation product 18 [lysosome] + 0.000180766 prot_P15586 [extracellular] => keratan sulfate I, degradation product 19 [lysosome] + sulfate [lysosome] | several | - | - | -
HMR_7400No1: (No1) | 1.56318e-07 prot_P10619 [extracellular] + pmet_HMR_7400 [lysosome] => galactose [lysosome] + keratan sulfate I, degradation product 21 [lysosome] | several | - | - | -
HMR_7401No1: (No1) | H2O [lysosome] + keratan sulfate I, degradation product 21 [lysosome] + 0.000180766 prot_P15586 [extracellular] => keratan sulfate I, degradation product 22 [lysosome] + sulfate [lysosome] | several | - | - | -
HMR_7404No1: (No1) | 1.56318e-07 prot_P10619 [extracellular] + pmet_HMR_7404 [lysosome] => galactose [lysosome] + keratan sulfate I, degradation product 24 [lysosome] | several | - | - | -
HMR_7405No1: (No1) | H2O [lysosome] + keratan sulfate I, degradation product 24 [lysosome] + 0.000180766 prot_P15586 [extracellular] => keratan sulfate I, degradation product 25 [lysosome] + sulfate [lysosome] | several | - | - | -
HMR_7408No1: (No1) | 1.56318e-07 prot_P10619 [extracellular] + pmet_HMR_7408 [lysosome] => galactose [lysosome] + keratan sulfate I, degradation product 27 [lysosome] | several | - | - | -
HMR_7409No1: (No1) | H2O [lysosome] + keratan sulfate I, degradation product 27 [lysosome] + 0.000180766 prot_P15586 [extracellular] => keratan sulfate I, degradation product 28 [lysosome] + sulfate [lysosome] | several | - | - | -
HMR_7412No1: (No1) | 1.56318e-07 prot_P10619 [extracellular] + pmet_HMR_7412 [lysosome] => galactose [lysosome] + keratan sulfate I, degradation product 30 [lysosome] | several | - | - | -
HMR_7413No1: (No1) | H2O [lysosome] + keratan sulfate I, degradation product 30 [lysosome] + 0.000180766 prot_P15586 [extracellular] => keratan sulfate I, degradation product 31 [lysosome] + sulfate [lysosome] | several | - | - | -
HMR_7416No1: (No1) | 1.56318e-07 prot_P10619 [extracellular] + pmet_HMR_7416 [lysosome] => galactose [lysosome] + keratan sulfate I, degradation product 33 [lysosome] | several | - | - | -
HMR_7417No1: (No1) | H2O [lysosome] + keratan sulfate I, degradation product 33 [lysosome] + 0.000180766 prot_P15586 [extracellular] => keratan sulfate I, degradation product 34 [lysosome] + sulfate [lysosome] | several | - | - | -
HMR_7420No1: (No1) | 1.56318e-07 prot_P10619 [extracellular] + pmet_HMR_7420 [lysosome] => galactose [lysosome] + keratan sulfate I, degradation product 36 [lysosome] | several | - | - | -
HMR_7421No1: (No1) | H2O [lysosome] + keratan sulfate I, degradation product 36 [lysosome] + 0.000180766 prot_P15586 [extracellular] => keratan sulfate I, degradation product 37 [lysosome] + sulfate [lysosome] | several | - | - | -
HMR_7424No1: (No1) | 1.56318e-07 prot_P10619 [extracellular] + pmet_HMR_7424 [lysosome] => galactose [lysosome] + keratan sulfate I, degradation product 39 [lysosome] | several | - | - | -
HMR_7426No1: (No1) | 1.56318e-07 prot_P10619 [extracellular] + pmet_HMR_7426 [lysosome] => galactose [lysosome] + keratan sulfate I, degradation product 41 [lysosome] | several | - | - | -
HMR_7455No1: (No1) | 1.56318e-07 prot_P10619 [extracellular] + pmet_HMR_7455 [lysosome] => keratan sulfate II (core 2-linked), degradation product 1 [lysosome] + N-acetylneuraminate [lysosome] | several | - | - | -
HMR_7456No1: (No1) | 1.56318e-07 prot_P10619 [extracellular] + pmet_HMR_7456 [lysosome] => keratan sulfate II (core 2-linked), degradation product 2 [lysosome] + sulfate [lysosome] | several | - | - | -
HMR_7457No1: (No1) | 1.56318e-07 prot_P10619 [extracellular] + pmet_HMR_7457 [lysosome] => 2 galactose [lysosome] + keratan sulfate II (core 2-linked), degradation product 3 [lysosome] | several | - | - | -
HMR_7458No1: (No1) | H2O [lysosome] + keratan sulfate II (core 2-linked), degradation product 3 [lysosome] + 0.000180766 prot_P15586 [extracellular] => keratan sulfate II (core 2-linked), degradation product 4 [lysosome] + sulfate [lysosome] | several | - | - | -
HMR_7461No1: (No1) | 1.56318e-07 prot_P10619 [extracellular] + pmet_HMR_7461 [lysosome] => galactose [lysosome] + keratan sulfate II (core 2-linked), degradation product 6 [lysosome] | several | - | - | -
HMR_7463No1: (No1) | H2O [lysosome] + keratan sulfate II (core 2-linked), degradation product 6 [lysosome] + 0.000180766 prot_P15586 [extracellular] => keratan sulfate II (core 2-linked), degradation product 7 [lysosome] + sulfate [lysosome] | several | - | - | -
HMR_7465No1: (No1) | 1.56318e-07 prot_P10619 [extracellular] + pmet_HMR_7465 [lysosome] => galactose [lysosome] + keratan sulfate II (core 2-linked), degradation product 9 [lysosome] | several | - | - | -
HMR_7467No1: (No1) | 1.56318e-07 prot_P10619 [extracellular] + pmet_HMR_7467 [lysosome] => core 6 [lysosome] + galactose [lysosome] | several | - | - | -
HMR_7484No1: (No1) | 1.56318e-07 prot_P10619 [extracellular] + pmet_HMR_7484 [lysosome] => keratan sulfate II (core 4-linked), degradation product 1 [lysosome] + N-acetylneuraminate [lysosome] | several | - | - | -
HMR_7485No1: (No1) | 1.56318e-07 prot_P10619 [extracellular] + pmet_HMR_7485 [lysosome] => keratan sulfate II (core 4-linked), degradation product 2 [lysosome] + sulfate [lysosome] | several | - | - | -
HMR_7486No1: (No1) | 1.56318e-07 prot_P10619 [extracellular] + pmet_HMR_7486 [lysosome] => 2 galactose [lysosome] + keratan sulfate II (core 4-linked), degradation product 3 [lysosome] | several | - | - | -
HMR_7487No1: (No1) | H2O [lysosome] + keratan sulfate II (core 4-linked), degradation product 3 [lysosome] + 0.000180766 prot_P15586 [extracellular] => keratan sulfate II (core 4-linked), degradation product 4 [lysosome] + sulfate [lysosome] | several | - | - | -
draw_prot_P10620 | 17.5985 prot_pool [peroxisome] => prot_P10620 [extracellular] | several | - | MGST1 [unknown_210] | -
HMR_6815No1: (No1) | pmet_HMR_6815 [cytosol] + 2.89352e-08 prot_P10620 [extracellular] => dopaminochrome [cytosol] + GSH [cytosol] | several | - | - | -
HMR_1050No1: (No1) | 2.02758e-07 prot_P10620 [extracellular] + pmet_HMR_1050 [cytosol] => hepoxilin A3-c [cytosol] | several | - | - | -
HMR_1054No1: (No1) | 2.02758e-07 prot_P10620 [extracellular] + pmet_HMR_1054 [peroxisome] => hepoxilin A3-c [peroxisome] | several | - | - | -
HMR_1119No1: (No1) | 2.02758e-07 prot_P10620 [extracellular] + pmet_HMR_1119 [cytosol] => 12-oxo-c-LTB3 [cytosol] | several | - | - | -
HMR_1120No1: (No1) | 2.02758e-07 prot_P10620 [extracellular] + pmet_HMR_1120 [mitochondria] => 12-oxo-c-LTB3 [mitochondria] | several | - | - | -
HMR_1121No1: (No1) | 2.02758e-07 prot_P10620 [extracellular] + pmet_HMR_1121 [endoplasmic reticulum] => 12-oxo-c-LTB3 [endoplasmic reticulum] | several | - | - | -
HMR_1122No1: (No1) | 2.02758e-07 prot_P10620 [extracellular] + pmet_HMR_1122 [peroxisome] => 12-oxo-c-LTB3 [peroxisome] | several | - | - | -
HMR_2068No1: (No1) | 2.89352e-08 prot_P10620 [extracellular] + pmet_HMR_2068 [cytosol] => estrone-2,3-quinone [cytosol] + GSH [cytosol] | several | - | - | -
HMR_2069No1: (No1) | 2.89352e-08 prot_P10620 [extracellular] + pmet_HMR_2069 [mitochondria] => estrone-2,3-quinone [mitochondria] + GSH [mitochondria] | several | - | - | -
HMR_2070No1: (No1) | 2.89352e-08 prot_P10620 [extracellular] + pmet_HMR_2070 [endoplasmic reticulum] => estrone-2,3-quinone [endoplasmic reticulum] + GSH [endoplasmic reticulum] | several | - | - | -
HMR_2071No1: (No1) | 2.89352e-08 prot_P10620 [extracellular] + pmet_HMR_2071 [peroxisome] => estrone-2,3-quinone [peroxisome] + GSH [peroxisome] | several | - | - | -
HMR_2072No1: (No1) | 2.89352e-08 prot_P10620 [extracellular] + pmet_HMR_2072 [cytosol] => estrone-2,3-quinone [cytosol] + GSH [cytosol] | several | - | - | -
HMR_2073No1: (No1) | 2.89352e-08 prot_P10620 [extracellular] + pmet_HMR_2073 [mitochondria] => estrone-2,3-quinone [mitochondria] + GSH [mitochondria] | several | - | - | -
HMR_2074No1: (No1) | 2.89352e-08 prot_P10620 [extracellular] + pmet_HMR_2074 [endoplasmic reticulum] => estrone-2,3-quinone [endoplasmic reticulum] + GSH [endoplasmic reticulum] | several | - | - | -
HMR_2075No1: (No1) | 2.89352e-08 prot_P10620 [extracellular] + pmet_HMR_2075 [peroxisome] => estrone-2,3-quinone [peroxisome] + GSH [peroxisome] | several | - | - | -
HMR_2083No1: (No1) | 2.89352e-08 prot_P10620 [extracellular] + pmet_HMR_2083 [cytosol] => estrone-3,4-quinone [cytosol] + GSH [cytosol] | several | - | - | -
HMR_2084No1: (No1) | 2.89352e-08 prot_P10620 [extracellular] + pmet_HMR_2084 [mitochondria] => estrone-3,4-quinone [mitochondria] + GSH [mitochondria] | several | - | - | -
HMR_2085No1: (No1) | 2.89352e-08 prot_P10620 [extracellular] + pmet_HMR_2085 [endoplasmic reticulum] => estrone-3,4-quinone [endoplasmic reticulum] + GSH [endoplasmic reticulum] | several | - | - | -
HMR_2086No1: (No1) | 2.89352e-08 prot_P10620 [extracellular] + pmet_HMR_2086 [peroxisome] => estrone-3,4-quinone [peroxisome] + GSH [peroxisome] | several | - | - | -
HMR_2095No1: (No1) | 2.02758e-07 prot_P10620 [extracellular] + pmet_HMR_2095 [cytosol] => 4-hydroxy-17beta-estradiol-2-S-glutathione [cytosol] | several | - | - | -
HMR_2096No1: (No1) | 2.02758e-07 prot_P10620 [extracellular] + pmet_HMR_2096 [mitochondria] => 4-hydroxy-17beta-estradiol-2-S-glutathione [mitochondria] | several | - | - | -
HMR_2097No1: (No1) | 2.02758e-07 prot_P10620 [extracellular] + pmet_HMR_2097 [endoplasmic reticulum] => 4-hydroxy-17beta-estradiol-2-S-glutathione [endoplasmic reticulum] | several | - | - | -
HMR_2098No1: (No1) | 2.02758e-07 prot_P10620 [extracellular] + pmet_HMR_2098 [peroxisome] => 4-hydroxy-17beta-estradiol-2-S-glutathione [peroxisome] | several | - | - | -
HMR_2106No1: (No1) | 2.02758e-07 prot_P10620 [extracellular] + pmet_HMR_2106 [cytosol] => 2-hydroxy-17beta-estradiol-4-S-glutathione [cytosol] | several | - | - | -
HMR_2107No1: (No1) | 2.02758e-07 prot_P10620 [extracellular] + pmet_HMR_2107 [mitochondria] => 2-hydroxy-17beta-estradiol-4-S-glutathione [mitochondria] | several | - | - | -
HMR_2108No1: (No1) | 2.02758e-07 prot_P10620 [extracellular] + pmet_HMR_2108 [endoplasmic reticulum] => 2-hydroxy-17beta-estradiol-4-S-glutathione [endoplasmic reticulum] | several | - | - | -
HMR_2109No1: (No1) | 2.02758e-07 prot_P10620 [extracellular] + pmet_HMR_2109 [peroxisome] => 2-hydroxy-17beta-estradiol-4-S-glutathione [peroxisome] | several | - | - | -
HMR_2110No1: (No1) | 2.02758e-07 prot_P10620 [extracellular] + pmet_HMR_2110 [cytosol] => 2-hydroxy-17beta-estradiol-1-S-glutathione [cytosol] | several | - | - | -
HMR_2111No1: (No1) | 2.02758e-07 prot_P10620 [extracellular] + pmet_HMR_2111 [mitochondria] => 2-hydroxy-17beta-estradiol-1-S-glutathione [mitochondria] | several | - | - | -
HMR_2112No1: (No1) | 2.02758e-07 prot_P10620 [extracellular] + pmet_HMR_2112 [endoplasmic reticulum] => 2-hydroxy-17beta-estradiol-1-S-glutathione [endoplasmic reticulum] | several | - | - | -
HMR_2113No1: (No1) | 2.02758e-07 prot_P10620 [extracellular] + pmet_HMR_2113 [peroxisome] => 2-hydroxy-17beta-estradiol-1-S-glutathione [peroxisome] | several | - | - | -
HMR_1367No1: (No1) | 2.02758e-07 prot_P10620 [extracellular] + pmet_HMR_1367 [cytosol] => S-(PGJ2)-glutathione [cytosol] | several | - | - | -
HMR_1370No1: (No1) | 2.02758e-07 prot_P10620 [extracellular] + pmet_HMR_1370 [cytosol] => S-(PGA2)-glutathione [cytosol] | several | - | - | -
HMR_1379No1: (No1) | 2.02758e-07 prot_P10620 [extracellular] + pmet_HMR_1379 [cytosol] => S-(9-deoxy-delta9,12-PGD2)-glutathione [cytosol] | several | - | - | -
HMR_1384No1: (No1) | 2.02758e-07 prot_P10620 [extracellular] + pmet_HMR_1384 [cytosol] => S-(9-deoxy-delta12-PGD2)-glutathione [cytosol] | several | - | - | -
HMR_1398No1: (No1) | 2.02758e-07 prot_P10620 [extracellular] + pmet_HMR_1398 [cytosol] => S-(PGA1)-glutathione [cytosol] | several | - | - | -
HMR_6995No1: (No1) | 2.89352e-08 prot_P10620 [extracellular] + pmet_HMR_6995 [cytosol] => benzo[a]pyrene-4,5-oxide [cytosol] + GSH [cytosol] | several | - | - | -
HMR_6998No1: (No1) | 2.02758e-07 prot_P10620 [extracellular] + pmet_HMR_6998 [cytosol] => 7,8-dihydro-7-hydroxy-8-S-glutathionyl-benzo[a]pyrene [cytosol] + H2O [cytosol] | several | - | - | -
HMR_7003No1: (No1) | 2.02758e-07 prot_P10620 [extracellular] + pmet_HMR_7003 [cytosol] => (1R)-hydroxy-(2R)-glutathionyl-1,2-dihydronaphthalene [cytosol] | several | - | - | -
HMR_7013No1: (No1) | 2.02758e-07 prot_P10620 [extracellular] + pmet_HMR_7013 [cytosol] => (1S)-hydroxy-(2S)-glutathionyl-1,2-dihydronaphthalene [cytosol] | several | - | - | -
HMR_7022No1: (No1) | 2.02758e-07 prot_P10620 [extracellular] + pmet_HMR_7022 [cytosol] => aflatoxin B1-exo-8,9-epoxide-GSH [cytosol] | several | - | - | -
HMR_7029No1: (No1) | 2.02758e-07 prot_P10620 [extracellular] + pmet_HMR_7029 [cytosol] => hydrochloride [cytosol] + S-(1,2-dichlorovinyl)glutathione [cytosol] | several | - | - | -
HMR_7041No1: (No1) | 2.02758e-07 prot_P10620 [extracellular] + pmet_HMR_7041 [cytosol] => 3,4-dihydro-3-hydroxy-4-S-glutathionyl bromobenzene [cytosol] | several | - | - | -
HMR_7050No1: (No1) | 2.02758e-07 prot_P10620 [extracellular] + pmet_HMR_7050 [cytosol] => 2,3-dihydro-2-S-glutathionyl-3-hydroxy bromobenzene [cytosol] | several | - | - | -
HMR_7079No1: (No1) | 2.02758e-07 prot_P10620 [extracellular] + pmet_HMR_7079 [cytosol] => 1-nitro-5-hydroxy-6-glutathionyl-5,6-dihydronaphthalene [cytosol] | several | - | - | -
HMR_7080No1: (No1) | 2.02758e-07 prot_P10620 [extracellular] + pmet_HMR_7080 [cytosol] => 1-nitro-5-glutathionyl-6-hydroxy-5,6-dihydronaphthalene [cytosol] | several | - | - | -
HMR_7083No1: (No1) | 2.02758e-07 prot_P10620 [extracellular] + pmet_HMR_7083 [cytosol] => 1-nitro-7-hydroxy-8-glutathionyl-7,8-dihydronaphthalene [cytosol] | several | - | - | -
HMR_7084No1: (No1) | 2.02758e-07 prot_P10620 [extracellular] + pmet_HMR_7084 [cytosol] => 1-nitro-7-glutathionyl-8-hydroxy-7,8-dihydronaphthalene [cytosol] | several | - | - | -
HMR_7089No1: (No1) | 2.02758e-07 prot_P10620 [extracellular] + pmet_HMR_7089 [cytosol] => S-(2,2-dichloro-1-hydroxy)ethyl glutathione [cytosol] | several | - | - | -
HMR_7100No1: (No1) | 2.02758e-07 prot_P10620 [extracellular] + pmet_HMR_7100 [cytosol] => hydrobromic acid [cytosol] + S-(formylmethyl)glutathione [cytosol] | several | - | - | -
draw_prot_P10635 | 55.769 prot_pool [peroxisome] => prot_P10635 [extracellular] | several | - | CYP2D6 [unknown_211] | -
HMR_2455No1: (No1) | pmet_HMR_2455 [cytosol] + 2.17865e-05 prot_P10635 [extracellular] => 9(10)-EpOME [cytosol] + H2O [cytosol] + NADP+ [cytosol] | several | - | - | -
HMR_2456No1: (No1) | 2.17865e-05 prot_P10635 [extracellular] + pmet_HMR_2456 [endoplasmic reticulum] => 9(10)-EpOME [endoplasmic reticulum] + H2O [endoplasmic reticulum] + NADP+ [endoplasmic reticulum] | several | - | - | -
HMR_2457No1: (No1) | 2.17865e-05 prot_P10635 [extracellular] + pmet_HMR_2457 [cytosol] => 12(13)-EpOME [cytosol] + H2O [cytosol] + NADP+ [cytosol] | several | - | - | -
HMR_2458No1: (No1) | 2.17865e-05 prot_P10635 [extracellular] + pmet_HMR_2458 [endoplasmic reticulum] => 12(13)-EpOME [endoplasmic reticulum] + H2O [endoplasmic reticulum] + NADP+ [endoplasmic reticulum] | several | - | - | -
HMR_0931No1: (No1) | 2.17865e-05 prot_P10635 [extracellular] + pmet_HMR_0931 [cytosol] => 7-HETE [cytosol] + H2O [cytosol] + NADP+ [cytosol] | several | - | - | -
HMR_0932No1: (No1) | 2.17865e-05 prot_P10635 [extracellular] + pmet_HMR_0932 [cytosol] => 8-HETE [cytosol] + H2O [cytosol] + NADP+ [cytosol] | several | - | - | -
HMR_0933No1: (No1) | 2.17865e-05 prot_P10635 [extracellular] + pmet_HMR_0933 [cytosol] => 9-HETE [cytosol] + H2O [cytosol] + NADP+ [cytosol] | several | - | - | -
HMR_0934No1: (No1) | 2.17865e-05 prot_P10635 [extracellular] + pmet_HMR_0934 [cytosol] => 10-HETE [cytosol] + H2O [cytosol] + NADP+ [cytosol] | several | - | - | -
HMR_0935No1: (No1) | 2.17865e-05 prot_P10635 [extracellular] + pmet_HMR_0935 [cytosol] => 11-HETE [cytosol] + H2O [cytosol] + NADP+ [cytosol] | several | - | - | -
HMR_0936No1: (No1) | 2.17865e-05 prot_P10635 [extracellular] + pmet_HMR_0936 [cytosol] => 13-HETE [cytosol] + H2O [cytosol] + NADP+ [cytosol] | several | - | - | -
HMR_0937No1: (No1) | 2.17865e-05 prot_P10635 [extracellular] + pmet_HMR_0937 [cytosol] => 16(R)-HETE [cytosol] + H2O [cytosol] + NADP+ [cytosol] | several | - | - | -
HMR_0938No1: (No1) | 2.17865e-05 prot_P10635 [extracellular] + pmet_HMR_0938 [cytosol] => 17-HETE [cytosol] + H2O [cytosol] + NADP+ [cytosol] | several | - | - | -
HMR_0939No1: (No1) | 2.17865e-05 prot_P10635 [extracellular] + pmet_HMR_0939 [cytosol] => 18-HETE [cytosol] + H2O [cytosol] + NADP+ [cytosol] | several | - | - | -
HMR_0940No1: (No1) | 2.17865e-05 prot_P10635 [extracellular] + pmet_HMR_0940 [cytosol] => 19(S)-HETE [cytosol] + H2O [cytosol] + NADP+ [cytosol] | several | - | - | -
HMR_0942No1: (No1) | 2.17865e-05 prot_P10635 [extracellular] + pmet_HMR_0942 [cytosol] => 5,6-EET [cytosol] + H2O [cytosol] + NADP+ [cytosol] | several | - | - | -
HMR_0943No1: (No1) | 2.26943e-06 prot_P10635 [extracellular] + pmet_HMR_0943 [cytosol] => 5,6-EET [cytosol] + FAD [cytosol] + H2O [cytosol] | several | - | - | -
HMR_0944No1: (No1) | 2.26943e-06 prot_P10635 [extracellular] + pmet_HMR_0944 [endoplasmic reticulum] => 5,6-EET [endoplasmic reticulum] + FAD [endoplasmic reticulum] + H2O [endoplasmic reticulum] | several | - | - | -
HMR_0946No1: (No1) | 2.17865e-05 prot_P10635 [extracellular] + pmet_HMR_0946 [cytosol] => 8,9-EET [cytosol] + H2O [cytosol] + NADP+ [cytosol] | several | - | - | -
HMR_0947No1: (No1) | 2.26943e-06 prot_P10635 [extracellular] + pmet_HMR_0947 [cytosol] => 8,9-EET [cytosol] + FAD [cytosol] + H2O [cytosol] | several | - | - | -
HMR_0948No1: (No1) | 2.26943e-06 prot_P10635 [extracellular] + pmet_HMR_0948 [endoplasmic reticulum] => 8,9-EET [endoplasmic reticulum] + FAD [endoplasmic reticulum] + H2O [endoplasmic reticulum] | several | - | - | -
HMR_0950No1: (No1) | 2.17865e-05 prot_P10635 [extracellular] + pmet_HMR_0950 [cytosol] => 11,12-EET [cytosol] + H2O [cytosol] + NADP+ [cytosol] | several | - | - | -
HMR_0951No1: (No1) | 2.26943e-06 prot_P10635 [extracellular] + pmet_HMR_0951 [cytosol] => 11,12-EET [cytosol] + FAD [cytosol] + H2O [cytosol] | several | - | - | -
HMR_0954No1: (No1) | 2.17865e-05 prot_P10635 [extracellular] + pmet_HMR_0954 [cytosol] => 14,15-EET [cytosol] + H2O [cytosol] + NADP+ [cytosol] | several | - | - | -
HMR_0955No1: (No1) | 2.26943e-06 prot_P10635 [extracellular] + pmet_HMR_0955 [cytosol] => 14,15-EET [cytosol] + FAD [cytosol] + H2O [cytosol] | several | - | - | -
HMR_0956No1: (No1) | 2.26943e-06 prot_P10635 [extracellular] + pmet_HMR_0956 [endoplasmic reticulum] => 14,15-EET [endoplasmic reticulum] + FAD [endoplasmic reticulum] + H2O [endoplasmic reticulum] | several | - | - | -
HMR_0991No1: (No1) | 2.26943e-06 prot_P10635 [extracellular] + pmet_HMR_0991 [cytosol] => 15H-11,12-EETA [cytosol] | several | - | - | -
HMR_0992No1: (No1) | 2.26943e-06 prot_P10635 [extracellular] + pmet_HMR_0992 [cytosol] => 15H-11,12-EETA [cytosol] + H2O [cytosol] | several | - | - | -
HMR_0993No1: (No1) | 2.26943e-06 prot_P10635 [extracellular] + pmet_HMR_0993 [cytosol] => 15(S)-HPETE [cytosol] | several | - | - | -
HMR_0994No1: (No1) | 2.26943e-06 prot_P10635 [extracellular] + pmet_HMR_0994 [cytosol] => 11h-14,15-EETA [cytosol] + H2O [cytosol] | several | - | - | -
HMR_1149No1: (No1) | 2.17865e-05 prot_P10635 [extracellular] + pmet_HMR_1149 [cytosol] => 6,7-dihydro-5-oxo-LTB4 [cytosol] + NADP+ [cytosol] | several | - | - | -
HMR_1150No1: (No1) | 2.17865e-05 prot_P10635 [extracellular] + pmet_HMR_1150 [mitochondria] => 6,7-dihydro-5-oxo-LTB4 [mitochondria] + NADP+ [mitochondria] | several | - | - | -
HMR_1151No1: (No1) | 2.17865e-05 prot_P10635 [extracellular] + pmet_HMR_1151 [endoplasmic reticulum] => 6,7-dihydro-5-oxo-LTB4 [endoplasmic reticulum] + NADP+ [endoplasmic reticulum] | several | - | - | -
HMR_1152No1: (No1) | 2.17865e-05 prot_P10635 [extracellular] + pmet_HMR_1152 [peroxisome] => 6,7-dihydro-5-oxo-LTB4 [peroxisome] + NADP+ [peroxisome] | several | - | - | -
HMR_1153No1: (No1) | 2.17865e-05 prot_P10635 [extracellular] + pmet_HMR_1153 [cytosol] => 6,7-dihydro-LTB4 [cytosol] + NADP+ [cytosol] | several | - | - | -
HMR_1154No1: (No1) | 2.17865e-05 prot_P10635 [extracellular] + pmet_HMR_1154 [mitochondria] => 6,7-dihydro-LTB4 [mitochondria] + NADP+ [mitochondria] | several | - | - | -
HMR_1155No1: (No1) | 2.17865e-05 prot_P10635 [extracellular] + pmet_HMR_1155 [endoplasmic reticulum] => 6,7-dihydro-LTB4 [endoplasmic reticulum] + NADP+ [endoplasmic reticulum] | several | - | - | -
HMR_1156No1: (No1) | 2.17865e-05 prot_P10635 [extracellular] + pmet_HMR_1156 [peroxisome] => 6,7-dihydro-LTB4 [peroxisome] + NADP+ [peroxisome] | several | - | - | -
HMR_1193No1: (No1) | 2.17865e-05 prot_P10635 [extracellular] + pmet_HMR_1193 [cytosol] => 6,7-dihydro-5-oxo-12-epi-LTB4 [cytosol] + NADP+ [cytosol] | several | - | - | -
HMR_1194No1: (No1) | 2.17865e-05 prot_P10635 [extracellular] + pmet_HMR_1194 [mitochondria] => 6,7-dihydro-5-oxo-12-epi-LTB4 [mitochondria] + NADP+ [mitochondria] | several | - | - | -
HMR_1195No1: (No1) | 2.17865e-05 prot_P10635 [extracellular] + pmet_HMR_1195 [endoplasmic reticulum] => 6,7-dihydro-5-oxo-12-epi-LTB4 [endoplasmic reticulum] + NADP+ [endoplasmic reticulum] | several | - | - | -
HMR_1196No1: (No1) | 2.17865e-05 prot_P10635 [extracellular] + pmet_HMR_1196 [peroxisome] => 6,7-dihydro-5-oxo-12-epi-LTB4 [peroxisome] + NADP+ [peroxisome] | several | - | - | -
HMR_7940No1: (No1) | 2.17865e-05 prot_P10635 [extracellular] + pmet_HMR_7940 [endoplasmic reticulum] => estrone [endoplasmic reticulum] + formate [endoplasmic reticulum] + 2 H2O [endoplasmic reticulum] + NADP+ [endoplasmic reticulum] | several | - | - | -
HMR_7941No1: (No1) | 2.17865e-05 prot_P10635 [extracellular] + pmet_HMR_7941 [endoplasmic reticulum] => estradiol-17beta [endoplasmic reticulum] + formate [endoplasmic reticulum] + 2 H2O [endoplasmic reticulum] + NADP+ [endoplasmic reticulum] | several | - | - | -
HMR_2029No1: (No1) | 2.26943e-06 prot_P10635 [extracellular] + pmet_HMR_2029 [cytosol] => 19-hydroxytestosterone [cytosol] + H2O [cytosol] | several | - | - | -
HMR_2030No1: (No1) | 2.26943e-06 prot_P10635 [extracellular] + pmet_HMR_2030 [cytosol] => 19-oxo-testosterone [cytosol] + 2 H2O [cytosol] | several | - | - | -
HMR_2031No1: (No1) | 2.26943e-06 prot_P10635 [extracellular] + pmet_HMR_2031 [cytosol] => estradiol-17beta [cytosol] + formate [cytosol] + H2O [cytosol] | several | - | - | -
HMR_2032No1: (No1) | 2.26943e-06 prot_P10635 [extracellular] + pmet_HMR_2032 [cytosol] => 19-hydroxyandrostenedione [cytosol] + H2O [cytosol] | several | - | - | -
HMR_2033No1: (No1) | 2.26943e-06 prot_P10635 [extracellular] + pmet_HMR_2033 [cytosol] => 19-oxoandrostenedione [cytosol] + 2 H2O [cytosol] | several | - | - | -
HMR_2034No1: (No1) | 2.26943e-06 prot_P10635 [extracellular] + pmet_HMR_2034 [cytosol] => estrone [cytosol] + formate [cytosol] + H2O [cytosol] | several | - | - | -
HMR_2042No1: (No1) | 2.17865e-05 prot_P10635 [extracellular] + pmet_HMR_2042 [cytosol] => 2-hydroxyestradiol-17beta [cytosol] + H2O [cytosol] + NADP+ [cytosol] | several | - | - | -
HMR_2099_REVNo1: (reversible) (No1) | 2-hydroxyestradiol-17beta [cytosol] + H2O2 [cytosol] + 2.90259e-07 prot_P30041 [extracellular] => 17beta-estradiol-2,3-semiquinone [cytosol] + 2 H+ [cytosol] + H2O [cytosol] | several | - | - | -
HMR_2099No1: (No1) | 17beta-estradiol-2,3-semiquinone [cytosol] + 2 H+ [cytosol] + H2O [cytosol] + 1.32749e-08 prot_P30041 [extracellular] => 2-hydroxyestradiol-17beta [cytosol] + H2O2 [cytosol] | several | - | - | -